253.52 (emmamglass/ProbioticsAndWomensHealth): Monoterpenoid biosynthesis
Organism: Chryseobacterium indologenes
3 reactions and 1 gene.
The model file names no subsystems; reactions are grouped by the subsystem or pathway that their identifiers have in BiGG, VMH, KEGG or MetaCyc, so a group may be only a fragment of its pathway.

1. (-)-Limonene,NADPH:oxygen oxidoreductase (6-hydroxylating) (rxn01786_c), EC 1.14.13.48
   NADPH + O2 + H+ + Limonene => (-)-trans-Carveol + H2O + NADP  (cytosol)
   Genes: ag:AAC25032

2. Carveol Dehydrogenase (rxn19263_c), EC 1.1.1.243
   NADP + (-)-trans-Carveol <=> Carvol + NADPH + H+  (cytosol)
   Genes: ag:AAC25032

3. (-)-Limonene,NADPH:oxygen oxidoreductase (7-hydroxylating) (rxn01788_c), EC 1.14.13.49
   NADPH + O2 + H+ + Limonene => Perillyl alcohol + H2O + NADP  (cytosol)
   Genes: ag:AAC25032